Pathway: Nucleotide metabolism - Turicibacter faecis
KEGG pathway tfc01232
Organism: Turicibacter faecis (Prokaryotes > Bacteria > other Bacillota > Turicibacter)
The steps and any description are KEGG's general ones. This genome's genes are matched to them by orthology.
Only part of this genome's gene assignments is listed here.
Class: Pathway map

Guanine ribonucleotide biosynthesis, IMP => GDP,GTP (module M00050, partly present):
Step 1: IMP => Xanthosine 5'-phosphate. IMP + NAD+ + H2O <=> Xanthosine 5'-phosphate + NADH + H+ (R01130, EC 1.1.1.205). Catalysed by IMP dehydrogenase: guaB (T23_20380).
Step 2: Xanthosine 5'-phosphate => GMP. ATP + Xanthosine 5'-phosphate + Ammonia <=> AMP + Diphosphate + GMP (R01230, EC 6.3.5.2). Catalysed by GMP synthase (glutamine-hydrolysing): guaA (T23_19550). Alternatively: ATP + Xanthosine 5'-phosphate + L-Glutamine + H2O <=> AMP + Diphosphate + GMP + L-Glutamate (R01231, EC 6.3.5.2). Catalysed by GMP synthase (glutamine-hydrolysing): guaA.
Step 3: GMP <=> GDP. ATP + GMP <=> ADP + GDP (R00332, EC 2.7.4.8). Catalysed by guanylate kinase: gmk (T23_14190).
Step 4: GDP <=> GTP. Reaction R00330.

Adenine ribonucleotide degradation, AMP => Urate (module M00958, partly present):
Step 1: AMP => IMP. Reaction R00181.
Step 2: IMP => Inosine. IMP + H2O <=> Inosine + Orthophosphate (R01126, EC 3.1.3.5). Catalysed by 5'-nucleotidase: T23_15140; 5'/3'-nucleotidase: surE (T23_02720).
Step 3: From the substrate of step 1: AMP => Adenosine. AMP + H2O <=> Adenosine + Orthophosphate (R00183, EC 3.1.3.5). Catalysed by 5'-nucleotidase: T23_15140; 5'/3'-nucleotidase: surE.
Step 4: Adenosine => Inosine. Adenosine + H2O <=> Inosine + Ammonia (R01560, EC 3.5.4.4). Catalysed by purine-nucleoside/S-methyl-5'-thioadenosine phosphorylase / adenosine deaminase: T23_06840.
Step 5: Inosine <=> Hypoxanthine. Inosine + Orthophosphate <=> Hypoxanthine + alpha-D-Ribose 1-phosphate (R01863, EC 2.4.2.1). Catalysed by purine-nucleoside phosphorylase: deoD (T23_14670); purine-nucleoside/S-methyl-5'-thioadenosine phosphorylase / adenosine deaminase: T23_06840.
Step 6: Hypoxanthine => Xanthine. Reaction R01768 or R01769.
Step 7: Xanthine => Urate. Reaction R02103 or R02107.

Adenine ribonucleotide biosynthesis, IMP => ADP,ATP (module M00049, partly present):
Step 1: IMP => N6-(1,2-Dicarboxyethyl)-AMP. GTP + IMP + L-Aspartate <=> GDP + Orthophosphate + N6-(1,2-Dicarboxyethyl)-AMP (R01135, EC 6.3.4.4). Catalysed by adenylosuccinate synthase: purA (T23_00030).
Step 2: N6-(1,2-Dicarboxyethyl)-AMP => AMP. N6-(1,2-Dicarboxyethyl)-AMP <=> Fumarate + AMP (R01083, EC 4.3.2.2). Catalysed by adenylosuccinate lyase: purB (T23_00080).
Step 3: AMP <=> ADP. ATP + AMP <=> 2 ADP (R00127, EC 2.7.4.3). Catalysed by adenylate kinase: adk (T23_00890).
Step 4: ADP <=> ATP. Reaction R00331.

Pyrimidine ribonucleotide biosynthesis, UMP => UDP/UTP,CDP/CTP (module M00052, partly present):
Step 1: UMP <=> UDP. ATP + UMP <=> ADP + UDP (R00158, EC 2.7.4.22). Catalysed by uridylate kinase: pyrH (T23_12990).
Step 2: UDP <=> UTP. Reaction R00156.
Step 3: UTP => CTP. ATP + UTP + Ammonia <=> ADP + Orthophosphate + CTP (R00571, EC 6.3.4.2). Catalysed by CTP synthase: pyrG (T23_00010). Alternatively: ATP + UTP + L-Glutamine + H2O <=> ADP + Orthophosphate + CTP + L-Glutamate (R00573, EC 6.3.4.2). Catalysed by CTP synthase: pyrG.
Step 4: CTP <=> CDP. Reaction R00570.

Guanine ribonucleotide degradation, GMP => Urate (module M00959, partly present):
Step 1: GMP => Guanosine. GMP + H2O <=> Guanosine + Orthophosphate (R01227, EC 3.1.3.5). Catalysed by 5'-nucleotidase: T23_15140; 5'/3'-nucleotidase: surE.
Step 2: Guanosine <=> Guanine. Guanosine + Orthophosphate <=> Guanine + alpha-D-Ribose 1-phosphate (R02147, EC 2.4.2.1). Catalysed by purine-nucleoside phosphorylase: deoD; purine-nucleoside/S-methyl-5'-thioadenosine phosphorylase / adenosine deaminase: T23_06840.
Step 3: Guanine => Xanthine. Guanine + H2O <=> Xanthine + Ammonia (R01676, EC 3.5.4.3). Catalysed by guanine deaminase: guaD (T23_03010).
Step 4: Xanthine => Urate. Reaction R02103 or R02107.

Further reactions:
  dUTP => dUMP. dUTP + H2O <=> dUMP + Diphosphate (R02100, EC 3.6.1.23). Catalysed by dUTP diphosphatase: dut (T23_17540).
  dTMP => dTDP. ATP + dTMP <=> ADP + dTDP (R02094, EC 2.7.4.9). Catalysed by dTMP kinase: tmk (T23_18830).
  Adenine <=> AMP. AMP + Diphosphate <=> Adenine + 5-Phospho-alpha-D-ribose 1-diphosphate (R00190, EC 2.4.2.7). Catalysed by adenine phosphoribosyltransferase: apt (T23_14870).
  Hypoxanthine => IMP. IMP + Diphosphate <=> Hypoxanthine + 5-Phospho-alpha-D-ribose 1-diphosphate (R01132, EC 2.4.2.8). Catalysed by hypoxanthine phosphoribosyltransferase: hpt (T23_19880).
  dGMP => Deoxyguanosine. dGMP + H2O <=> Deoxyguanosine + Orthophosphate (R01968, EC 3.1.3.5). Catalysed by 5'-nucleotidase: T23_15140; 5'/3'-nucleotidase: surE.
  Deoxyguanosine <=> Guanine. Deoxyguanosine + Orthophosphate <=> Guanine + 2-Deoxy-D-ribose 1-phosphate (R01969, EC 2.4.2.1). Catalysed by purine-nucleoside phosphorylase: deoD.
  Guanine => GMP. GMP + Diphosphate <=> Guanine + 5-Phospho-alpha-D-ribose 1-diphosphate (R01229, EC 2.4.2.22, 2.4.2.8). Catalysed by hypoxanthine phosphoribosyltransferase: hpt; xanthine phosphoribosyltransferase: xpt1 (T23_21470).
  dGMP <=> dGDP. ATP + dGMP <=> ADP + dGDP (R02090, EC 2.7.4.8). Catalysed by guanylate kinase: gmk.
  Uracil => UMP. UMP + Diphosphate <=> Uracil + 5-Phospho-alpha-D-ribose 1-diphosphate (R00966, EC 2.4.2.9). Catalysed by uracil phosphoribosyltransferase: upp (T23_18530); pyrimidine operon attenuation protein / uracil phosphoribosyltransferase: pyrR (T23_01270).
  UMP => Uridine. UMP + H2O <=> Uridine + Orthophosphate (R00963, EC 3.1.3.5). Catalysed by 5'-nucleotidase: T23_15140; 5'/3'-nucleotidase: surE.
  Uridine => UMP. ATP + Uridine <=> ADP + UMP (R00964, EC 2.7.1.48). Catalysed by uridine kinase: udk (T23_11570).
  Uridine => UMP. GTP + Uridine <=> GDP + UMP (R00968, EC 2.7.1.48). Catalysed by uridine kinase: udk.
  Uridine <=> Uracil. Uridine + Orthophosphate <=> Uracil + alpha-D-Ribose 1-phosphate (R01876, EC 2.4.2.2). Catalysed by pyrimidine-nucleoside phosphorylase: pyn (T23_14570).
  CMP => Cytidine. CMP + H2O <=> Cytidine + Orthophosphate (R00511, EC 3.1.3.5). Catalysed by 5'-nucleotidase: T23_15140; 5'/3'-nucleotidase: surE.
  Cytidine => CMP. ATP + Cytidine <=> ADP + CMP (R00513, EC 2.7.1.48). Catalysed by uridine kinase: udk.
  CMP <=> CDP. ATP + CMP <=> ADP + CDP (R00512, EC 2.7.4.25). Catalysed by CMP/dCMP kinase: cmk (T23_14380).
  Cytidine => CMP. GTP + Cytidine <=> GDP + CMP (R00517, EC 2.7.1.48). Catalysed by uridine kinase: udk.
  Cytidine => Uridine. Cytidine + H2O <=> Uridine + Ammonia (R01878, EC 3.5.4.5). Catalysed by cytidine deaminase: cdd (T23_06280), T23_08030.
  Cytidine <=> Cytosine. Cytidine + Orthophosphate <=> Cytosine + alpha-D-Ribose 1-phosphate (R02296, EC 2.4.2.2). Catalysed by pyrimidine-nucleoside phosphorylase: pyn.
  dCMP => dUMP. dCMP + H2O <=> dUMP + Ammonia (R01663, EC 3.5.4.12). Catalysed by dCMP deaminase: T23_12300.
  dUMP => dUDP. ATP + dUMP <=> ADP + dUDP (R02098, EC 2.7.4.9). Catalysed by dTMP kinase: tmk.
  dUMP => Deoxyuridine. dUMP + H2O <=> Deoxyuridine + Orthophosphate (R02102, EC 3.1.3.5). Catalysed by 5'-nucleotidase: T23_15140; 5'/3'-nucleotidase: surE.
  Deoxyuridine => dUMP. ATP + Deoxyuridine <=> ADP + dUMP (R02099, EC 2.7.1.21). Catalysed by thymidine kinase: tdk (T23_19130).
  dCMP => Deoxycytidine. dCMP + H2O <=> Deoxycytidine + Orthophosphate (R01664, EC 3.1.3.5). Catalysed by 5'-nucleotidase: T23_15140; 5'/3'-nucleotidase: surE.
  dCMP <=> dCDP. ATP + dCMP <=> ADP + dCDP (R01665, EC 2.7.4.25). Catalysed by CMP/dCMP kinase: cmk.
  Deoxycytidine => Deoxyuridine. Deoxycytidine + H2O <=> Deoxyuridine + Ammonia (R02485, EC 3.5.4.5). Catalysed by cytidine deaminase: cdd, T23_08030.
  dTMP => Thymidine. dTMP + H2O <=> Thymidine + Orthophosphate (R01569, EC 3.1.3.5). Catalysed by 5'-nucleotidase: T23_15140; 5'/3'-nucleotidase: surE.
  Thymidine => dTMP. ATP + Thymidine <=> ADP + dTMP (R01567, EC 2.7.1.21). Catalysed by thymidine kinase: tdk.
  Thymidine <=> Thymine. Thymidine + Orthophosphate <=> Thymine + 2-Deoxy-D-ribose 1-phosphate (R01570, EC 2.4.2.2). Catalysed by pyrimidine-nucleoside phosphorylase: pyn.
  Adenosine <=> Adenine. Adenosine + Orthophosphate <=> Adenine + alpha-D-Ribose 1-phosphate (R01561, EC 2.4.2.1). Catalysed by purine-nucleoside phosphorylase: deoD; purine-nucleoside/S-methyl-5'-thioadenosine phosphorylase / adenosine deaminase: T23_06840.
  Xanthine => Xanthosine 5'-phosphate. Xanthosine 5'-phosphate + Diphosphate <=> Xanthine + 5-Phospho-alpha-D-ribose 1-diphosphate (R02142, EC 2.4.2.22, 2.4.2.8). Catalysed by hypoxanthine phosphoribosyltransferase: hpt; xanthine phosphoribosyltransferase: xpt1.
  Xanthosine 5'-phosphate => Xanthosine. Xanthosine 5'-phosphate + H2O <=> Xanthosine + Orthophosphate (R02719, EC 3.1.3.5). Catalysed by 5'-nucleotidase: T23_15140; 5'/3'-nucleotidase: surE.
  Xanthosine <=> Xanthine. Xanthosine + Orthophosphate <=> Xanthine + alpha-D-Ribose 1-phosphate (R02297, EC 2.4.2.1). Catalysed by purine-nucleoside phosphorylase: deoD.
  ATP => dATP. ATP + Formate <=> dATP + CO2 + H2O (R11634, EC 1.1.98.6). Catalysed by ribonucleoside-triphosphate reductase (formate): T23_17560.
  GTP => dGTP. GTP + Formate <=> dGTP + CO2 + H2O (R11633, EC 1.1.98.6). Catalysed by ribonucleoside-triphosphate reductase (formate): T23_17560.
  UTP => dUTP. UTP + Formate <=> dUTP + CO2 + H2O (R11635, EC 1.1.98.6). Catalysed by ribonucleoside-triphosphate reductase (formate): T23_17560.
  CTP => dCTP. CTP + Formate <=> dCTP + CO2 + H2O (R11636, EC 1.1.98.6). Catalysed by ribonucleoside-triphosphate reductase (formate): T23_17560.
  XTP => Xanthosine 5'-phosphate. XTP + H2O <=> Xanthosine 5'-phosphate + Diphosphate (R02720, EC 3.6.1.66). Catalysed by XTP/dITP diphosphohydrolase: T23_06670.
  dITP => 2'-Deoxyinosine 5'-phosphate. dITP + H2O <=> 2'-Deoxyinosine 5'-phosphate + Diphosphate (R03531, EC 3.6.1.66). Catalysed by XTP/dITP diphosphohydrolase: T23_06670.
  2'-Deoxyinosine 5'-phosphate => Deoxyinosine. 2'-Deoxyinosine 5'-phosphate + H2O <=> Deoxyinosine + Orthophosphate (R12958, EC 3.1.3.5). Catalysed by 5'-nucleotidase: T23_15140; 5'/3'-nucleotidase: surE.
  Deoxyinosine <=> Hypoxanthine. Deoxyinosine + Orthophosphate <=> Hypoxanthine + 2-Deoxy-D-ribose 1-phosphate (R02748, EC 2.4.2.1). Catalysed by purine-nucleoside phosphorylase: deoD.
  XTP => XDP. XTP + H2O <=> XDP + Orthophosphate (R12589, EC 3.6.1.73). Catalysed by inosine/xanthosine triphosphatase: T23_07400.
  ITP => IDP. ITP + H2O <=> IDP + Orthophosphate (R00719, EC 3.6.1.73). Catalysed by inosine/xanthosine triphosphatase: T23_07400.
  dAMP <=> dADP. ATP + dAMP <=> ADP + dADP (R01547, EC 2.7.4.3). Catalysed by adenylate kinase: adk.
  dAMP => Deoxyadenosine. dAMP + H2O <=> Deoxyadenosine + Orthophosphate (R02088, EC 3.1.3.5). Catalysed by 5'-nucleotidase: T23_15140; 5'/3'-nucleotidase: surE.
  Deoxyadenosine <=> Adenine. Deoxyadenosine + Orthophosphate <=> Adenine + 2-Deoxy-D-ribose 1-phosphate (R02557, EC 2.4.2.1). Catalysed by purine-nucleoside phosphorylase: deoD.
